beta-Alanine metabolism - Flavobacterium psychrophilum V3-5
KEGG pathway fpv00410
Organism: Flavobacterium psychrophilum V3-5 (Prokaryotes > Bacteria > Bacteroidota > Flavobacterium)
Projected from a reference pathway through KEGG orthologs, so not all of it need apply to this organism.
Class: Metabolism > Metabolism of other amino acids

[Reactions]
* beta-Alanine => Pantothenate. ATP + (R)-Pantoate + beta-Alanine <=> AMP + Diphosphate + Pantothenate (R02473, EC 6.3.2.1). Catalysed by pantoate--beta-alanine ligase: IA03_00485.
* L-Aspartate => beta-Alanine. L-Aspartate <=> beta-Alanine + CO2 (R00489, EC 4.1.1.11). Catalysed by aspartate 1-decarboxylase: IA03_00480.
* 3-Aminopropanal => beta-Alanine. 3-Aminopropanal + NAD+ + H2O <=> beta-Alanine + NADH + H+ (R00904, EC 1.2.1.3). Catalysed by aldehyde dehydrogenase (NAD+): IA03_04170.
* 4-Aminobutyraldehyde => 4-Aminobutanoate. 4-Aminobutyraldehyde + NAD+ + H2O <=> 4-Aminobutanoate + NADH + H+ (R02549, EC 1.2.1.3). Catalysed by aldehyde dehydrogenase (NAD+): IA03_04170.
